1261071.4 (emmamglass/bacterialvaginosis_interactions): Reactions with no subsystem
Organism: Gardnerella vaginalis JCP8522
94 reactions and 34 genes.
Identifiers like abq:ABAZ39_06030 are KEGG genes, often of other species, which seem to stand in for this genome's matching genes.

1. ATP:adenylylsulfate 3'-phosphotransferase, EC 2.7.1.25
   Adenylylselenate + ATP <=> 3'-Phosphoadenylylselenate + ADP + H+  (cytosol)
   Genes: abq:ABAZ39_06030 or gak:X907_0578

2. Se-Adenosylselenohomocysteine hydrolase, EC 3.3.1.1
   Se-Adenosylselenohomocysteine + H2O <=> Selenohomocysteine + Adenosine  (cytosol)
   Genes: gvg:HMPREF0421_20382

3. Pled, EC 2.7.7.65
   2 GTP <=> cdiGMP + 2 PPi + 2 H+  (cytosol)
   Genes: cap:CLDAP_13880 or bmx:BMS_2753 or dto:TOL2_C38020 or pcay:FRD00_28285 or mbu:Mbur_1899

4. Os03g0599800 protein, EC 5.4.99.30
   UDP-L-arabinofuranose <=> UDP-L-arabinose  (cytosol)
   Genes: gvg:HMPREF0421_20414 or clz:BIU88_00895

5. Monocarboxylic acid amide amidohydrolase, EC 3.5.1.4
   Monocarboxylic acid amide + H2O <=> Carboxylic acid + NH3  (cytosol)
   Genes: lagg:B0E33_10030 or vei:Veis_0353

6. N-Acetylmuramoyl-Ala amidohydrolase, EC 3.5.1.28
   N-Acetylmuramoyl-Ala + H2O <=> N-Acetyl-D-muramoate + L-Alanine  (cytosol)
   Genes: lpar:FAM21731_01288 or aft:BBF96_05200 or cth:Cthe_0605 or aur:HMPREF9243_1865

7. aminopeptidase (ala-leu)
   L-ala-L-leu + H2O <=> L-Alanine + L-Leucine  (cytosol)

8. aminopeptidase (ala-his)
   L-ala-L-his + H2O <=> L-Histidine + L-Alanine  (cytosol)

9. Protein biosynthesis
   0.5 L-Lysine + 0.05 L-Tryptophan + 0.5 L-Alanine + 0.25 L-Arginine + 0.5 L-Asparagine + 0.5 L-Aspartate + 0.05 L-Cysteine + 0.25 L-Glutamine + 0.5 L-Glutamate + 0.5 Glycine + 0.05 L-Histidine + 0.5 L-Isoleucine + 0.5 L-Leucine + 0.25 L-Methionine + 0.5 L-Phenylalanine + 0.25 L-Proline + 0.5 L-Serine + 0.5 L-Threonine + 0.25 L-Tyrosine + 0.5 L-Valine + H2O + 20 ATP => Protein biosynthesis + 20 ADP + 20 Phosphate  (cytosol)

10. Biomass Reaction
   0.4 Protein biosynthesis + 0.15 RNA transcription + 0.05 DNA replication + 0.05 Lipid + 0.2 Cell Wall polymer + 0.2 Cofactor Pool + 20 H2O + 20 ATP => Biomass + 20 ADP + 20 Phosphate  (cytosol)

11. aminopeptidase (met-ala)
   L-met-L-ala + H2O <=> L-Alanine + L-Methionine  (cytosol)

12. aminopeptidase (ala-gln)
   L-ala-L-gln + H2O <=> L-Alanine + L-Glutamine  (cytosol)

13. para-aminobenzoate synthetase component II
   L-Glutamine + Chorismate => ABEE + Pyruvate + L-Glutamate + H+  (cytosol)

14. (S)-2-Acetolactate pyruvate-lyase (carboxylating), EC 2.2.1.6
   2-Hydroxyethyl-ThPP + Pyruvate <=> (2S)-2-hydroxy-2-methyl-3-oxobutanoate + TPP  (cytosol)
   Genes: gvg:HMPREF0421_20896

15. (S)-2-Aceto-2-hydroxybutanoate pyruvate-lyase (carboxylating), EC 2.2.1.6
   2-Oxobutyrate + 2-Hydroxyethyl-ThPP <=> 2-Aceto-2-hydroxybutanoate + TPP  (cytosol)
   Genes: gvg:HMPREF0421_20896

16. 2-Acetolactate pyruvate-lyase (carboxylating), EC 2.2.1.6
   Pyruvate + 2-Hydroxyethyl-ThPP <=> TPP + ALCTT  (cytosol)
   Genes: gvg:HMPREF0421_20896

17. Pyruvate Oxidase (2)
   H2O + 1.5 O2 + Phosphate + Pyruvate + H+ <=> CO2 + 2 H2O2 + Acetylphosphate  (cytosol)

18. Acetyl-Phosphate Ammonia:Thioredoxin Disulfide Oxidoreductase(Glycine-Forming), EC 1.21.4.2
   H2O + NH3 + Acetylphosphate + trdox <=> Phosphate + Glycine + H+ + trdrd  (cytosol)

19. O3-Acetyl-L-serine acetate-lyase (adding hydrogen sulfide), EC 2.5.1.47, 2.5.1.49
   H2S2O3 + O-Acetyl-L-serine + trdrd <=> Acetate + Sulfite + L-Cysteine + trdox + H+  (cytosol)
   Genes: gvg:HMPREF0421_21031 or pfla:Pflav_073950

20. Citrate Oxaloacetate-Lyase (Forming Acetate From The Pro-S Carboxymethyl Group Of Citrate), EC 4.1.3.6
   Citrate <=> Acetate + Oxaloacetate  (cytosol)

21. Hydrogen Sulfide Nadp Oxidoreductase
   3 H2O + NADP + H2S <=> NADPH + 5 H+ + Sulfite  (cytosol)

22. biotin synthase (ala-L producing)
   Dethiobiotin + L-Cysteine => L-Alanine + 2 H+ + BIOT  (cytosol)

23. Cofactor Pool
   0.005 Ca2+ + 0.005 Fe2+ + 0.005 BIOT + 0.005 PAN + 0.005 Pyridoxol + 0.005 Folate + 0.005 Nicotinamide + 0.005 ABEE + 0.005 Riboflavin + 0.005 Thiamin + 0.005 Co2+ + 0.005 Mn2+ + 0.005 Mg + 0.005 Na+ + 0.005 K+ + 0.005 Cl- + 0.005 Acetyl-CoA + 0.0005 CoA + 0.0005 FAD + 0.005 NAD + 0.005 NADH + 0.005 NADP + 0.005 NADPH + 0.005 ATP + 0.005 ADP + 0.5 Phosphate + 0.005 PPi + 0.005 GTP + 0.005 GDP => Cofactor Pool  (cytosol)

24. biotin carboxylase, EC 6.3.4.14
   H2CO3 + ATP + Holo-[carboxylase] <=> Carboxybiotin-carboxyl-carrier protein + ADP + Phosphate + H+  (cytosol)
   Genes: gvg:HMPREF0421_21230

25. ATP:N-acetyl-D-glucosamine 1-phosphotransferase, EC 2.7.1.162
   ATP + N-Acetyl-beta-D-glucosamine <=> 2-acetamido-2-deoxy-1-O-phosphonato-alpha-D-glucopyranose + ADP + H+  (cytosol)
   Genes: mro:MROS_1678 or cgrn:4412665_01849

26. Atp:L-Selenomethione S-Adenosyltransferase, EC 2.5.1.6
   H2O + ATP + Selenomethionine <=> Se-Adenosylselenomethionine + Phosphate + PPi + H+  (cytosol)
   Genes: gvh:HMPREF9231_0802

27. dTDPglucose 4-epimerase, EC 5.1.3.2
   dTDPglucose <=> dTDP-galactose  (cytosol)
   Genes: con:TQ29_09885 or gva:HMPREF0424_1119

28. Cyanoglycoside glucohydrolase, EC 3.2.1.21
   Cyanoglycoside + H2O <=> Cyanohydrin + D-Glucose  (cytosol)
   Genes: noa:BKM31_32915

29. B-Galactosidase, EC 3.2.1.108, 3.2.1.23
   Galactose + D-Glucose => LACT + H2O  (cytosol)
   Genes: lrs:PX52LOC_03356

30. Fructokinase, EC 2.7.1.1, 2.7.1.4
   ATP + D-Fructose <=> ADP + H+ + D-fructose-6-phosphate  (cytosol)
   Genes: gvh:HMPREF9231_0350

31. Alpha-Amylase, Amy3, Putative / 1,4-Alpha-D-Glucan Glucanohydrolase, Putative, EC 3.2.1.1
   Starch <=> Dextrin  (cytosol)
   Genes: gvg:HMPREF0421_20579

32. R05617_c
   14 Farnesylfarnesylgeraniol + 37 1-4-Dihydroxy-2-naphthoate <=> 27 CO2 + 14 PPi + 135 H+ + 47 2dmmq7  (cytosol)
   Genes: gvh:HMPREF9231_0993

33. CTP:tRNA cytidylyltransferase, EC 2.7.7.72
   tRNA with a 3' cytidine + CTP <=> tRNA with a 3' CC + PPi + H+  (cytosol)
   Genes: scd:Spica_1403

34. ATP:tRNA adenylyltransferase, EC 2.7.7.72
   tRNA with a 3' CC + ATP <=> tRNA with a 3' CCA end + PPi + H+  (cytosol)
   Genes: scd:Spica_1403

35. Phosphatidylglycerol synthase (n-C14:0), EC 2.7.8.5
   CDP-1,2-ditetradecanoylglycerol + Glycerol-3-phosphate <=> Phosphatidylglycerophosphate ditetradecanoyl + CMP  (cytosol)

36. Lipid composition
   0.005 Phosphatidylglycerol dioctadecanoyl + 0.005 Phosphatidylglycerophosphate ditetradecanoyl + 0.005 Phosphatidylglycerophosphate dihexadecanoyl + 0.005 Diglucosyl-1,2 dipalmitoylglycerol + 0.005 Diglucosyl-1,2 dimyristoylglycerol + 0.005 Monoglucosyl-1,2 dipalmitoylglycerol + 0.005 Monoglucosyl-1,2 dimyristoylglycerol => Lipid  (cytosol)

37. (E)-Octaprenyl-Diphosphate:Isopentenyl-Diphosphate Octaprenyltranstransferase, EC 2.5.1.-, 2.5.1.84, 2.5.1.85
   Isopentenyldiphosphate + Farnesylfarnesylgeraniol => Solanesyl diphosphate + PPi + H+  (cytosol)

38. OPPSYN-RXN, EC 2.5.1.-
   Isopentenyldiphosphate + Solanesyl diphosphate => (2E,6E,10E,14E,18E,22E,26E,30E,34E)-3,7,11,15,19,23,27,31,35,39-decamethyltetraconta-2,6,10,14,18,22,26,30,34,38-decaen-1-yl diphosphate + PPi + H+  (cytosol)

39. undecaprenyl-diphosphate synthase
   Isopentenyldiphosphate + (2E,6E,10E,14E,18E,22E,26E,30E,34E)-3,7,11,15,19,23,27,31,35,39-decamethyltetraconta-2,6,10,14,18,22,26,30,34,38-decaen-1-yl diphosphate => PPi + H+ + Bactoprenyl diphosphate  (cytosol)

40. undecaprenyl-diphosphate synthase
   (E,E,E,E,E,E,E,Z,Z) Decaprenyl diphosphate + Isopentenyldiphosphate <=> PPi + H+ + Bactoprenyl diphosphate  (cytosol)

41. palmitoyl-UDP-glucosyltransferase (monoglucosyl)
   1,2-Diacyl-sn-glycerol dihexadecanoyl + UDP-glucose <=> Monoglucosyl-1,2 dipalmitoylglycerol + UDP  (cytosol)

42. palmitoyl-UDP-glucosyltransferase (diglucosyl)
   UDP-glucose + Monoglucosyl-1,2 dipalmitoylglycerol <=> Diglucosyl-1,2 dipalmitoylglycerol + UDP  (cytosol)

43. Nicotinate Nucleotide Pyrophosphate Phosphoribosyltransferase Carboxylating
   3 Quinolinate + H+ + 5 PRPP => 6 PPi + 13 CO + 3 Nicotinate ribonucleotide  (cytosol)

44. diacylglycerol kinase (n-C14:0), EC 2.7.1.107
   1,2-Diacyl-sn-glycerol ditetradecanoyl + ATP <=> ADP + 1,2-ditetradecanoyl-sn-glycerol 3-phosphate  (cytosol)

45. myristoyl-1-acylglycerol-3-phosphate O-acyltransferase, EC 2.3.1.51
   Myristoyl-CoA + 1-tetradecanoyl-sn-glycerol 3-phosphate + H+ <=> 1,2-ditetradecanoyl-sn-glycerol 3-phosphate + CoA  (cytosol)

46. CDP-Diacylglycerol pyrophostatase (n-C14:0), EC 3.6.1.26
   CDP-1,2-ditetradecanoylglycerol + H2O <=> CMP + H+ + 1,2-ditetradecanoyl-sn-glycerol 3-phosphate  (cytosol)

47. RNA transcription
   0.5 CTP + 0.5 UTP + 2 ATP + 0.5 GTP + H2O => RNA transcription + 2 ADP + 2 Phosphate + PPi  (cytosol)

48. L-Aspartate:ammonia ligase (ADP-forming), EC 6.3.1.4
   ATP + NH3 + L-Aspartate => L-Asparagine + ADP + Phosphate + H+  (cytosol)

49. UTP:Sedoheptulose 7-phosphate 1-phosphotransferase, EC 2.7.1.11
   UTP + Sedoheptulose7-phosphate <=> UDP + H+ + Sedoheptulose 1,7-bisphosphate  (cytosol)

50. Protoporphyrinogen oxidase, EC 1.3.3.4
   3 O2 + 6 H+ + ProtoporphyrinogenIX <=> 6 H2O + Protoporphyrin  (cytosol)

51. protoporphyrinogen oxidase anaerobic
   ProtoporphyrinogenIX <=> 6 H+ + Protoporphyrin  (cytosol)

52. Hydrogen-sulfide:ferredoxin oxidoreductase, EC 1.8.7.1
   3 H2O + Selenide + 6 Oxidizedferredoxin <=> 7 H+ + Selenite + 6 Reducedferredoxin  (cytosol)

53. Hydrogen selenide:NADP+ oxidoreductase, EC 1.8.1.2
   3 H2O + 3 NADPH + Selenide <=> 3 NADP + 10 H+ + Selenite  (cytosol)

54. Phosphatidylglycerol synthase (n-C16:0), EC 2.7.8.5
   CDP-1,2-dihexadecanoylglycerol + Glycerol-3-phosphate <=> Phosphatidylglycerophosphate dihexadecanoyl + CMP  (cytosol)

55. Sodium Pump, EC 3.6.3.9, 7.2.2.l
   2 K+ [extracellular] + 3 Na+ [extracellular] + H2O [extracellular] + ATP [cytosol] <=> 2 K+ [cytosol] + 3 Na+ [cytosol] + ADP [cytosol] + Phosphate [cytosol] + H+ [cytosol]

56. Myristicoyl-CoA desaturase (n-C14:0CoA -> n-C14:1CoA)
   NADPH + O2 + 2 H+ + Myristoyl-CoA <=> 2 H2O + NADP + Tetradecenoyl-CoA  (cytosol)

57. Fatty acid oxidation (double bond on odd num. carbon), peroxisomal
   6 H2O + 6 NAD + 5 O2 + 6 CoA + Tetradecenoyl-CoA <=> 6 NADH + 7 Acetyl-CoA + 5 H2O2 + 7 H+  (cytosol)

58. b-ketoacyl synthetase (n-C18:1)
   15 NADPH + Acetyl-CoA + 22 H+ + 8 Malonyl-CoA <=> 7 H2O + 15 NADP + 9 CoA + 8 CO2 + octadecenoate  (cytosol)

59. fatty-acid--CoA ligase (octadecenoate)
   octadecenoate + ATP + CoA <=> Octadecenoyl-CoA + PPi + AMP  (cytosol)

60. stearoyl-CoA desaturase (n-C18:0CoA -> n-C18:1CoA)
   NADPH + O2 + 2 H+ + strcoa <=> 2 H2O + NADP + Octadecenoyl-CoA  (cytosol)

61. Fatty acid oxidation (double bond on odd num. carbon), peroxisomal
   8 H2O + 8 NAD + 7 O2 + 8 CoA + Octadecenoyl-CoA <=> 8 NADH + 9 Acetyl-CoA + 7 H2O2 + 9 H+  (cytosol)

62. fatty acid oxidation (tetradecansoyl-CoA), peroxisomal
   Lignoceroyl-CoA + 3 H2O + 3 NAD + 3 O2 + 3 CoA <=> 3 NADH + 3 Acetyl-CoA + 3 H2O2 + 3 H+ + strcoa  (cytosol)

63. stearoyl-1-acylglycerol-3-phosphate O-acyltransferase, EC 2.3.1.51
   strcoa + 1-octadecanoyl-sn-glycerol 3-phosphate + H+ <=> 1,2-dioctadecanoyl-sn-glycerol 3-phosphate + CoA  (cytosol)

64. cardiolipin hydrolase (periplasm, n-C18:0)
   cardiolipin tetraoctadecanoyl + H2O <=> 1,2-dioctadecanoyl-sn-glycerol 3-phosphate + Phosphatidylglycerol dioctadecanoyl  (cytosol)

65. cardiolipin synthase (periplasmic, n-C18:0)
   2 Phosphatidylglycerol dioctadecanoyl <=> cardiolipin tetraoctadecanoyl + Glycerol  (cytosol)

66. Peptidoglycan synthesis
   Undecaprenyl-diphospho-N-acetylmuramoyl-(N-acetylglucosamine)-L-alanyl-gamma-D-glutamyl-L-lysyl-D-alanyl-D-alanine + Undecaprenyl-diphospho-N-acetylmuramoyl--N-acetylglucosamine-L-ala-D-glu-meso-2-6-diaminopimeloyl-D-ala-D-ala + 4 ATP + H2O => generic peptidoglycan (mass) + Bactoprenyl diphosphate + 0.5 D-Alanine + 4 ADP + 4 Phosphate  (cytosol)

67. UDP-N-acetylmuramoyl-L-alanyl-D-gamma-glutamyl-meso-2,6-diaminopimelate-D-alanine L,D-carboxypeptidase
   UDP-N-acetylmuramoyl-L-alanyl-D-gamma-glutamyl-meso-2,6-diaminopimelate-D-alanine + H2O <=> D-Alanine + UDP-N-acetylmuramoyl-L-alanyl-D-gamma-glutamyl-meso-2-6-diaminopimelate  (cytosol)

68. Gram positive cell wall biosynthesis
   0.05 Teichoic acid + 1.5 generic peptidoglycan (mass) => Cell Wall polymer  (cytosol)

69. aminopeptidase (pro-gly), EC 3.4.11.2
   L-Prolinylglycine + H2O => Glycine + 2 H+ + L-Proline  (cytosol)

70. myristoyl-UDP-glucosyltransferase (monoglucosyl)
   UDP-glucose + 1,2-Diacyl-sn-glycerol ditetradecanoyl <=> UDP + Monoglucosyl-1,2 dimyristoylglycerol  (cytosol)

71. myristoyl-UDP-glucosyltransferase (diglucosyl)
   Monoglucosyl-1,2 dimyristoylglycerol + UDP-glucose <=> Diglucosyl-1,2 dimyristoylglycerol + UDP  (cytosol)

72. rxn45151_c, EC 1.6.3.2
   2 NADH-P-OR-NOP + O2 + 2 H+ <=> 2 NAD(P)+ + 2 H2O  (cytosol)

73. Nitric Oxide,Nad(P)H:Oxygen Oxidoreductase, EC 1.14.12.17
   2 O2 + 2 NO + NADH-P-OR-NOP <=> H+ + 2 Nitrate + NAD(P)+  (cytosol)

74. DNA replication
   dATP + 0.5 dCTP + TTP + 0.5 dGTP + 4 ATP + H2O => DNA replication + 4 ADP + 4 Phosphate + PPi  (cytosol)

75. CDP-Diacylglycerol pyrophostatase (n-C16:0), EC 3.6.1.26
   CDP-1,2-dihexadecanoylglycerol + H2O <=> 1,2-dihexadecanoyl-sn-glycerol 3-phosphate + CMP + H+  (cytosol)

76. palmitoyl-1-acylglycerol-3-phosphate O-acyltransferase, EC 2.3.1.51
   1-hexadecanoyl-sn-glycerol 3-phosphate + Palmitoyl-CoA <=> CoA + 1,2-dihexadecanoyl-sn-glycerol 3-phosphate  (cytosol)

77. diacylglycerol kinase (n-C16:0), EC 2.7.1.107
   ATP + 1,2-Diacyl-sn-glycerol dihexadecanoyl <=> ADP + 1,2-dihexadecanoyl-sn-glycerol 3-phosphate  (cytosol)

78. myristoyl-glycerol-3-phosphate O-acyltransferase, EC 2.3.1.15
   Glycerol-3-phosphate + Myristoyl-CoA <=> CoA + 1-tetradecanoyl-sn-glycerol 3-phosphate  (cytosol)

79. R08125, EC 3.5.-.-
   H2O + Fructoselysine 6-phosphate <=> L-Lysine + 6-O-phosphonato-alpha-D-glucopyranose  (cytosol)

80. Glucose 6-Phosphate Dehydrogenase (G6P-A), EC 1.1.1.49
   NADP + 6-O-phosphonato-alpha-D-glucopyranose <=> NADPH + H+ + 6-phospho-D-glucono-1-5-lactone  (cytosol)
   Genes: gvg:HMPREF0421_21326

81. Utp-Monosaccharide-1-Phosphate Uridylyltransferase, EC 2.7.7.64
   UTP + N-Acetyl-D-glucosamine1-phosphate <=> PPi + UDP-N-acetyl-D-mannosamine  (cytosol)

82. UDP-N-acetylmuramate:L-alanyl-gamma-D-glutamyl-meso-diaminopimelate-D-alanine ligase
   L-alanine-D-glutamate-meso-2,6-diaminoheptanedioate-D-alanine + ATP + UDP-MurNAc <=> ADP + Phosphate + H+ + UDP-N-acetylmuramoyl-L-alanyl-D-gamma-glutamyl-meso-2,6-diaminopimelate-D-alanine  (cytosol)

83. Decaprenyl diphosphate synthase
   7 Isopentenyldiphosphate + Farnesyldiphosphate <=> 7 PPi + 7 H+ + (E,E,E,E,E,E,E,Z,Z) Decaprenyl diphosphate  (cytosol)

84. indole-3-glycerol-phosphate synthase, EC 4.1.1.48
   2 H+ + 1-(2-carboxyphenylamino)-1-deoxyribulose 5-phosphate <=> C'-(3-Indolyl)-glycerol 3-phosphate + H2O + CO2  (cytosol)

85. Tryptophan Synthase (Indoleglycerol Phosphate), EC 4.2.1.20
   C'-(3-Indolyl)-glycerol 3-phosphate + L-Serine <=> H2O + L-Tryptophan + H+ + Glyceraldehyde3-phosphate  (cytosol)

86. L-Arginine,NADPH:oxygen oxidoreductase (nitric-oxide-forming), EC 1.14.13.39
   NADPH + 3 O2 + 2 L-Arginine => 2 NO + 2 H2O + NADP + H+ + 2 Citrulline  (cytosol)

87. Glycerol-3-Phosphate: Acyl-Coa Acyltransferase (16:0), EC 2.3.1.15
   H+ + Glycerol-3-phosphate + Palmitoyl-CoA <=> CoA + 1-hexadecanoyl-sn-glycerol 3-phosphate  (cytosol)

88. acyl carrier protein synthase, mitochondrial
   H2O + CoA => Adenosine 3-5-bisphosphate + 2 H+ + Phosphopantetheine  (cytosol)

89. 3'(2'),5'-BISPHOSPHATE-NUCLEOTIDASE-RXN, EC 3.1.3.7
   Adenosine 3-5-bisphosphate + H2O => Phosphate + AMP  (cytosol)
   Genes: kst:KSMBR1_2007 or gvg:HMPREF0421_20492

90. 5',5'''-P-1,P-4-tetraphosphate phosphorylase
   ADP + GTP + H+ <=> H2O + Phosphate + AppppA  (cytosol)

91. Teichoic acid biosynthesis
   N-Acetyl-beta-D-mannosaminyl-1,4-N-acetyl-D- glucosaminyldiphosphoundecaprenol + CDPglycerol => CMP + Teichoic acid  (cytosol)

92. fatty-acid--CoA ligase (n-C24:0), peroxisomal
   ATP + CoA + tetracosanoate => Lignoceroyl-CoA + PPi + AMP + H+  (cytosol)

93. rxn41785_c, EC 1.17.1.11
   NAD + 2 Formate + 2 Oxidized-ferredoxins <=> NADH + 2 CO2 + H+ + 2 Reduced-ferredoxins  (cytosol)

94. rxn41598_c, EC 1.18.6.2
   40 H2O + 40 ATP + N2 + 12 Reduced-ferredoxins <=> 40 ADP + 40 Phosphate + 2 NH3 + 26 H+ + 3 H2 + 12 Oxidized-ferredoxins  (cytosol)